Fatty Acid Metabolism in an organism or community that the file does not name
Subsystem of SRR9222105.asm1 (Gibbons-Lab/2021_microbiome_course_data), a genome-scale metabolic model of an organism or community that the file does not name. It holds 16 reactions and 5 genes.
The model file names no subsystems; reactions are grouped by the subsystem or pathway that their identifiers have in BiGG, VMH, KEGG or MetaCyc, so a group may be only a fragment of its pathway.

1. Stearoyl CoA desaturase  n C180CoA   n C181CoA, EC 1.14.19.1
   H+ + NADPH + O2 + Stearoyl-CoA (n-C18:0CoA) => 2 H2O + NADP+ + Octadecenoyl-CoA (n-C18:1CoA)  (cytosol)
   Genes: k141_4_47
   MetaNetX MNXR97240

2. 3 hydroxyacyl CoA dehydratase  3 hydroxy  4Z  decenyl CoA
   3 Hydroxy 4Z decenoyl CoA <=> 2 trans 4 cis decadienoyl CoA + H2O  (cytosol)
   Genes: k141_10_31

3. 3 hydroxyacyl CoA dehydrogenase  3 oxo  4Z  decenyl CoA
   3 Hydroxy 4Z decenoyl CoA + NAD+ => 3 oxo 4Z decenoyl CoA + H+ + NADH  (cytosol)

4. Fatty acid oxidation (tetradecanoate)
   ATP + 7 CoA + 6 FAD + 6 H2O + 6 NAD+ + Tetradecanoate (n-C14:0) => 7 Acetyl-CoA + AMP + 6 FADH2 + 6 H+ + 6 NADH + Diphosphate  (cytosol)
   Genes: k141_10_32
   MetaNetX MNXR99245

5. Fatty acid synthase  n C80   lumped reaction, EC 2.3.1.85
   Acetyl-CoA + 8 H+ + 3 Malonyl CoA + 6 NADPH => 3 CO2 + 4 CoA + 2 H2O + 6 NADP+ + Octanoate (n-C8:0)  (cytosol)
   Genes: k141_45_52
   MetaNetX MNXR99416

6. Fatty acid synthase  n C100, EC 2.3.1.85
   3 H+ + Malonyl CoA + 2 NADPH + Octanoate (n-C8:0) => CO2 + CoA + Decanoate (n-C10:0) + H2O + 2 NADP+  (cytosol)
   Genes: k141_45_52
   MetaNetX MNXR99382

7. Fatty acid synthase  n C120, EC 2.3.1.85
   Decanoate (n-C10:0) + 3 H+ + Malonyl CoA + 2 NADPH => CO2 + CoA + Dodecanoate (n-C12:0) + H2O + 2 NADP+  (cytosol)
   Genes: k141_45_52
   MetaNetX MNXR99386

8. Fatty acid synthase  n C140, EC 2.3.1.85
   Dodecanoate (n-C12:0) + 3 H+ + Malonyl CoA + 2 NADPH => CO2 + CoA + H2O + 2 NADP+ + Tetradecanoate (n-C14:0)  (cytosol)
   Genes: k141_45_48 or k141_45_52
   MetaNetX MNXR99390

9. Fatty acid synthase  n C160, EC 2.3.1.85
   3 H+ + Malonyl CoA + 2 NADPH + Tetradecanoate (n-C14:0) => CO2 + CoA + H2O + Hexadecanoate (n-C16:0) + 2 NADP+  (cytosol)
   Genes: k141_45_52
   MetaNetX MNXR99396

10. Fatty acid oxidation (n-C16:0)
   ATP + 8 CoA + 7 FAD + 7 H2O + Hexadecanoate (n-C16:0) + 7 NAD+ => 8 Acetyl-CoA + AMP + 7 FADH2 + 7 H+ + 7 NADH + Diphosphate  (cytosol)
   Genes: k141_10_32
   MetaNetX MNXR99257

11. Fatty acid synthase  n C180, EC 2.3.1.85
   3 H+ + Hexadecanoate (n-C16:0) + Malonyl CoA + 2 NADPH => CO2 + CoA + H2O + 2 NADP+ + Octadecanoate (n-C18:0)  (cytosol)
   Genes: k141_45_52
   MetaNetX MNXR99402

12. Fatty acid oxidation (octadecanoate)
   ATP + 9 CoA + 8 FAD + 8 H2O + 8 NAD+ + Octadecanoate (n-C18:0) => 9 Acetyl-CoA + AMP + 8 FADH2 + 8 H+ + 8 NADH + Diphosphate  (cytosol)
   Genes: k141_10_32
   MetaNetX MNXR99259

13. Fatty acid synthase  n C181
   4 H+ + Hexadecanoate (n-C16:0) + Malonyl CoA + 3 NADPH + O2 => CO2 + CoA + 3 H2O + 3 NADP+ + Octadecenoate (n-C18:1)  (cytosol)
   Genes: k141_45_52
   MetaNetX MNXR99406

14. FAO10
   ATP + 9 CoA + 7 FAD + 8 H2O + 8 NAD+ + Octadecenoate (n-C18:1) => 9 Acetyl-CoA + AMP + 7 FADH2 + 8 H+ + 8 NADH + Diphosphate  (cytosol)
   Genes: k141_10_32
   MetaNetX MNXR99246

15. Fatty acid synthase  n C161
   4 H+ + Malonyl CoA + 3 NADPH + O2 + Tetradecanoate (n-C14:0) => CO2 + CoA + 3 H2O + Hexadecenoate (n-C16:1) + 3 NADP+  (cytosol)
   Genes: k141_45_52
   MetaNetX MNXR99400

16. FAO11
   ATP + 8 CoA + 6 FAD + 7 H2O + Hexadecenoate (n-C16:1) + 7 NAD+ => 8 Acetyl-CoA + AMP + 6 FADH2 + 7 H+ + 7 NADH + Diphosphate  (cytosol)
   Genes: k141_10_32
   MetaNetX MNXR99247

Genes: k141_4_47, k141_10_31, k141_10_32, k141_45_52, k141_45_48